One subsystem of 1314.999 (emmamglass/Bacterial_Pathogens_GENRE_Database), a genome-scale metabolic model of Streptococcus pyogenes: 5 reactions and 6 genes.
The model file names no subsystems; reactions are grouped by the subsystem or pathway that their identifiers have in BiGG, VMH, KEGG or MetaCyc, so a group may be only a fragment of its pathway.
The model names genes by KEGG entries, such as sdg:SDE12394_10380. These are probably homologs, not this organism's own genes.

1. 5-Formiminotetrahydrofolate:L-glutamate N-formiminotransferase, EC 2.1.2.5
   5-Formiminotetrahydrofolate + L-Glutamate <-> N-Formimino-L-glutamate + Tetrahydrofolate  (cytosol)
   Genes: sdg:SDE12394_10380 or acf:AciM339_1462

2. 4-imidazolone-5-propanoate amidohydrolase, EC 3.5.2.7
   4-Imidazolone-5-propanoate + H2O -> N-Formimino-L-glutamate  (cytosol)
   Genes: spj:MGAS2096_Spy1803

3. L-Histidine Ammonia-Lyase (Urocanate-Forming), EC 4.3.1.3
   L-Histidine -> Urocanate + NH3  (cytosol)
   Genes: sdq:SDSE167_2161

4. 4,5-Dihydro-4-oxo-5-imidazolepropanoate hydro-lyase, EC 4.2.1.49
   4-Imidazolone-5-propanoate <-> H2O + Urocanate  (cytosol)
   Genes: sph:MGAS10270_Spy1837

5. N-Formimino-L-glutamate formiminohydrolase, EC 3.5.3.8
   Formamide + L-Glutamate -> N-Formimino-L-glutamate + H2O  (cytosol)
   Genes: spy:SPy_2090

Subsystem: Histidine metabolism